A KEGG organism pathway
Organism: Pyrobaculum ferrireducens (Prokaryotes > Archaea > Thermoproteota > Pyrobaculum)
Derived from the reference map by orthology, which does not show that the pathway is active here.

## Reaction sequence 1
1. Pyruvate => (S)-2-Acetolactate. (S)-2-Acetolactate + CO2 <=> 2 Pyruvate (R00226, EC 2.2.1.6). Catalysed by acetolactate synthase I/II/III large subunit: P186_1310, P186_2119; acetolactate synthase II small subunit: P186_1311.
2. (S)-2-Acetolactate <=> 3-Hydroxy-3-methyl-2-oxobutanoic acid (R05071, EC 1.1.1.86). Catalysed by ketol-acid reductoisomerase: P186_1312.
3. 3-Hydroxy-3-methyl-2-oxobutanoic acid => (R)-2,3-Dihydroxy-3-methylbutanoate. (R)-2,3-Dihydroxy-3-methylbutanoate + NADP+ <=> 3-Hydroxy-3-methyl-2-oxobutanoic acid + NADPH + H+ (R04440, EC 1.1.1.86). Catalysed by ketol-acid reductoisomerase: P186_1312.
- Alternative to steps 2-3: (S)-2-Acetolactate => (R)-2,3-Dihydroxy-3-methylbutanoate. (R)-2,3-Dihydroxy-3-methylbutanoate + NADP+ <=> (S)-2-Acetolactate + NADPH + H+ (R04439, EC 1.1.1.86). Catalysed by ketol-acid reductoisomerase: P186_1312.
4. (R)-2,3-Dihydroxy-3-methylbutanoate => 3-Methyl-2-oxobutanoic acid. (R)-2,3-Dihydroxy-3-methylbutanoate <=> 3-Methyl-2-oxobutanoic acid + H2O (R04441, EC 4.2.1.9). Catalysed by dihydroxy-acid dehydratase: P186_2125.
5. 3-Methyl-2-oxobutanoic acid <=> L-Valine. L-Valine + 2-Oxoglutarate <=> 3-Methyl-2-oxobutanoic acid + L-Glutamate (R01214, EC 2.6.1.42). Catalysed by branched-chain amino acid aminotransferase: P186_1313.
6. New starting compound: 2-Oxobutanoate => (S)-2-Aceto-2-hydroxybutanoate. Pyruvate + 2-Oxobutanoate <=> (S)-2-Aceto-2-hydroxybutanoate + CO2 (R08648, EC 2.2.1.6). Catalysed by acetolactate synthase I/II/III large subunit: P186_1310, P186_2119; acetolactate synthase II small subunit: P186_1311.
7. (S)-2-Aceto-2-hydroxybutanoate <=> (R)-3-Hydroxy-3-methyl-2-oxopentanoate (R05069, EC 1.1.1.86). Catalysed by ketol-acid reductoisomerase: P186_1312.
8. (R)-3-Hydroxy-3-methyl-2-oxopentanoate => (R)-2,3-Dihydroxy-3-methylpentanoate. (R)-2,3-Dihydroxy-3-methylpentanoate + NADP+ <=> (R)-3-Hydroxy-3-methyl-2-oxopentanoate + NADPH + H+ (R05068, EC 1.1.1.86). Catalysed by ketol-acid reductoisomerase: P186_1312.
9. (R)-2,3-Dihydroxy-3-methylpentanoate => (S)-3-Methyl-2-oxopentanoic acid. (R)-2,3-Dihydroxy-3-methylpentanoate <=> (S)-3-Methyl-2-oxopentanoic acid + H2O (R05070, EC 4.2.1.9). Catalysed by dihydroxy-acid dehydratase: P186_2125.
10. (S)-3-Methyl-2-oxopentanoic acid <=> L-Isoleucine. L-Isoleucine + 2-Oxoglutarate <=> (S)-3-Methyl-2-oxopentanoic acid + L-Glutamate (R02199, EC 2.6.1.42). Catalysed by branched-chain amino acid aminotransferase: P186_1313.

## Reaction sequence 2
1. Oxaloacetate + Acetyl-CoA => Citrate. Citrate + CoA <=> Acetyl-CoA + H2O + Oxaloacetate (R00351, EC 2.3.3.5). Catalysed by 2-methylcitrate synthase: P186_0046, P186_0708.
2. Citrate => Isocitrate. Citrate <=> cis-Aconitate + H2O (R01325, EC 4.2.1.3). Catalysed by aconitate hydratase A / 2-methylisocitrate dehydratase: P186_2759. Then: Isocitrate <=> cis-Aconitate + H2O (R01900, EC 4.2.1.3). Catalysed by aconitate hydratase A / 2-methylisocitrate dehydratase: P186_2759. Alternatively: Citrate <=> Isocitrate (R01324, EC 4.2.1.3). Catalysed by aconitate hydratase A / 2-methylisocitrate dehydratase: P186_2759.
3. Isocitrate => 2-Oxoglutarate. Isocitrate + NADP+ <=> Oxalosuccinate + NADPH + H+ (R01899, EC 1.1.1.42). Catalysed by isocitrate dehydrogenase: P186_0025. Then: Oxalosuccinate <=> 2-Oxoglutarate + CO2 (R00268, EC 1.1.1.42). Catalysed by isocitrate dehydrogenase: P186_0025. Alternatively: Isocitrate + NADP+ <=> 2-Oxoglutarate + CO2 + NADPH + H+ (R00267, EC 1.1.1.42). Catalysed by isocitrate dehydrogenase: P186_0025.

## Reaction sequence 3
1. L-2-Aminoadipate => LysW-gamma-L-alpha-aminoadipate. L-2-Aminoadipate + alpha-Aminoadipate carrier protein LysW + ATP <=> LysW-gamma-L-alpha-aminoadipate + ADP + Orthophosphate (R09775, EC 6.3.2.43). Catalysed by [lysine-biosynthesis-protein LysW]---L-2-aminoadipate ligase: P186_2608.
2. LysW-gamma-L-alpha-aminoadipate => LysW-gamma-L-alpha-aminoadipyl 6-phosphate. LysW-gamma-L-alpha-aminoadipate + ATP <=> LysW-gamma-L-alpha-aminoadipyl 6-phosphate + ADP (R09776, EC 2.7.2.17). Catalysed by [amino group carrier protein]-L-2-aminoadipate/L-glutamate 6-kinase: P186_1635.
3. LysW-gamma-L-alpha-aminoadipyl 6-phosphate => LysW-gamma-L-alpha-aminoadipate 6-semialdehyde. LysW-gamma-L-alpha-aminoadipyl 6-phosphate + NADPH + H+ <=> LysW-gamma-L-alpha-aminoadipate 6-semialdehyde + NADP+ + Orthophosphate (R09777, EC 1.2.1.103). Catalysed by [amino group carrier protein]-6-phospho-L-2-aminoadipate/5-phospho-L-glutamate reductase: P186_1636.
4. LysW-gamma-L-alpha-aminoadipate 6-semialdehyde => LysW-gamma-L-lysine. LysW-gamma-L-alpha-aminoadipate 6-semialdehyde + L-Glutamate <=> LysW-gamma-L-lysine + 2-Oxoglutarate (R09778, EC 2.6.1.118). Catalysed by [amino-group carrier protein]-gamma-(L-lysyl/L-ornithyl)-L-glutamate aminotransferase: P186_1106.
5. LysW-gamma-L-lysine => L-Lysine. LysW-gamma-L-lysine + H2O <=> L-Lysine + alpha-Aminoadipate carrier protein LysW (R09779, EC 3.5.1.130). Catalysed by [amino group carrier protein]-lysine/ornithine hydrolase: P186_1739.

## Reaction sequence 4
1. L-Glutamate => LysW-L-glutamate. L-Glutamate + alpha-Aminoadipate carrier protein LysW + ATP <=> LysW-L-glutamate + ADP + Orthophosphate (R10929, EC 6.3.2.60). Catalysed by glutamate---[amino group carrier protein] ligase: P186_2397.
2. LysW-L-glutamate => LysW-L-glutamyl 5-phosphate. LysW-L-glutamate + ATP <=> LysW-L-glutamyl 5-phosphate + ADP (R10930, EC 2.7.2.19). Catalysed by [amino group carrier protein]-L-2-aminoadipate/L-glutamate 6-kinase: P186_1635.
3. LysW-L-glutamyl 5-phosphate => LysW-L-glutamate 5-semialdehyde. LysW-L-glutamyl 5-phosphate + NADPH + H+ <=> LysW-L-glutamate 5-semialdehyde + NADP+ + Orthophosphate (R10931, EC 1.2.1.106). Catalysed by [amino group carrier protein]-6-phospho-L-2-aminoadipate/5-phospho-L-glutamate reductase: P186_1636.
4. LysW-L-glutamate 5-semialdehyde => LysW-L-ornithine. LysW-L-glutamate 5-semialdehyde + L-Glutamate <=> LysW-L-ornithine + 2-Oxoglutarate (R10932, EC 2.6.1.-). Catalysed by [amino-group carrier protein]-gamma-(L-lysyl/L-ornithyl)-L-glutamate aminotransferase: P186_1106.
5. LysW-L-ornithine => L-Ornithine. LysW-L-ornithine + H2O <=> L-Ornithine + alpha-Aminoadipate carrier protein LysW (R10933, EC 3.5.1.132). Catalysed by [amino group carrier protein]-lysine/ornithine hydrolase: P186_1739.

## Reaction sequence 5
1. 3-Methyl-2-oxobutanoic acid + Acetyl-CoA => alpha-Isopropylmalate. alpha-Isopropylmalate + CoA <=> Acetyl-CoA + 3-Methyl-2-oxobutanoic acid + H2O (R01213, EC 2.3.3.13). Catalysed by 2-isopropylmalate synthase: P186_0225, P186_0235, P186_2662.
2. alpha-Isopropylmalate => (2R,3S)-3-Isopropylmalate. alpha-Isopropylmalate <=> 2-Isopropylmaleate + H2O (R03968, EC 4.2.1.33). Catalysed by 3-isopropylmalate/(R)-2-methylmalate dehydratase large subunit: P186_0223; 3-isopropylmalate/(R)-2-methylmalate dehydratase small subunit: P186_0234. Then: (2R,3S)-3-Isopropylmalate <=> 2-Isopropylmaleate + H2O (R04001, EC 4.2.1.33). Catalysed by 3-isopropylmalate/(R)-2-methylmalate dehydratase large subunit: P186_0223; 3-isopropylmalate/(R)-2-methylmalate dehydratase small subunit: P186_0234.
3. (2R,3S)-3-Isopropylmalate => 4-Methyl-2-oxopentanoate. (2R,3S)-3-Isopropylmalate + NAD+ <=> (2S)-2-Isopropyl-3-oxosuccinate + NADH + H+ (R04426, EC 1.1.1.85). Catalysed by 3-isopropylmalate dehydrogenase: P186_0236. Then: 4-Methyl-2-oxopentanoate + CO2 <=> (2S)-2-Isopropyl-3-oxosuccinate (R01652). Non-enzymatic.

## Reaction sequence 6 (genes listed for only part of it)
1. Pyruvate => (R)-2-Methylmalate. Reaction R07399. No gene is listed for this step.
2. (R)-2-Methylmalate => 2-Methylmaleate. (R)-2-Methylmalate <=> 2-Methylmaleate + H2O (R03896, EC 4.2.1.35). Catalysed by 3-isopropylmalate/(R)-2-methylmalate dehydratase large subunit: P186_0223; 3-isopropylmalate/(R)-2-methylmalate dehydratase small subunit: P186_0234.
3. 2-Methylmaleate => D-erythro-3-Methylmalate. 2-Methylmaleate + H2O <=> D-erythro-3-Methylmalate (R03898, EC 4.2.1.35). Catalysed by 3-isopropylmalate/(R)-2-methylmalate dehydratase large subunit: P186_0223; 3-isopropylmalate/(R)-2-methylmalate dehydratase small subunit: P186_0234.
4. D-erythro-3-Methylmalate => 2-Oxobutanoate. 2-Oxobutanoate + CO2 + NADH + H+ <=> D-erythro-3-Methylmalate + NAD+ (R00994, EC 1.1.1.85). Catalysed by 3-isopropylmalate dehydrogenase: P186_0236.

## Further reactions
- L-Aspartate => 4-Phospho-L-aspartate. ATP + L-Aspartate <=> ADP + 4-Phospho-L-aspartate (R00480, EC 2.7.2.4). Catalysed by aspartate kinase: P186_1639.
- 4-Phospho-L-aspartate => L-Aspartate 4-semialdehyde. L-Aspartate 4-semialdehyde + Orthophosphate + NADP+ <=> 4-Phospho-L-aspartate + NADPH + H+ (R02291, EC 1.2.1.11). Catalysed by aspartate-semialdehyde dehydrogenase: P186_1640.
- Links 2-Oxoglutarate + L-Phenylalanine and L-Glutamate + Phenylpyruvate. L-Phenylalanine + 2-Oxoglutarate <=> Phenylpyruvate + L-Glutamate (R00694, EC 2.6.1.1). Catalysed by aspartate aminotransferase: P186_0208, P186_0478.
- Links 2-Oxoglutarate + L-Tyrosine and L-Glutamate + 3-(4-Hydroxyphenyl)pyruvate. L-Tyrosine + 2-Oxoglutarate <=> 3-(4-Hydroxyphenyl)pyruvate + L-Glutamate (R00734, EC 2.6.1.1). Catalysed by aspartate aminotransferase: P186_0208, P186_0478.
- 2-Oxoglutarate => Succinyl-CoA. 2 Reduced ferredoxin + Succinyl-CoA + CO2 + 2 H+ <=> 2 Oxidized ferredoxin + 2-Oxoglutarate + CoA (R01197, EC 1.2.7.11, 1.2.7.3). Catalysed by 2-oxoglutarate/2-oxoacid ferredoxin oxidoreductase subunit alpha: P186_2389, P186_2856; 2-oxoglutarate/2-oxoacid ferredoxin oxidoreductase subunit beta: P186_2388, P186_2855.
- 2-Oxoglutarate => Succinyl-CoA. 2-Oxoglutarate + CoA + NAD+ <=> Succinyl-CoA + CO2 + NADH + H+ (R08549, EC 1.2.1.105). Catalysed by dihydrolipoyl dehydrogenase: P186_1854.
- 2-Oxoadipate => Glutaryl-CoA. 2-Oxoadipate + CoA + NAD+ <=> Glutaryl-CoA + CO2 + NADH + H+ (R01933, EC 1.2.1.-). Catalysed by dihydrolipoyl dehydrogenase: P186_1854.
- 2-Oxoadipate <=> L-2-Aminoadipate. L-2-Aminoadipate + 2-Oxoglutarate <=> 2-Oxoadipate + L-Glutamate (R01939, EC 2.6.1.39). Catalysed by 2-aminoadipate transaminase: P186_0568, P186_2399.
- Pyruvate => Acetyl-CoA. Pyruvate + CoA + NAD+ <=> Acetyl-CoA + CO2 + NADH + H+ (R00209, EC 1.2.1.104). Catalysed by pyruvate dehydrogenase E1 component subunit alpha: P186_1851; pyruvate dehydrogenase E1 component subunit beta: P186_1852; dihydrolipoyl dehydrogenase: P186_1854; pyruvate dehydrogenase E2 component (dihydrolipoyllysine-residue acetyltransferase): P186_1853.
- Pyruvate => Acetyl-CoA. 2 Reduced ferredoxin + Acetyl-CoA + CO2 + 2 H+ <=> 2 Oxidized ferredoxin + Pyruvate + CoA (R01196, EC 1.2.7.1, 1.2.7.11). Catalysed by pyruvate ferredoxin oxidoreductase alpha subunit: P186_1328, P186_2133, P186_2452; pyruvate ferredoxin oxidoreductase beta subunit: P186_1329, P186_2132, P186_2453; pyruvate ferredoxin oxidoreductase delta subunit: P186_1327, P186_2451; pyruvate ferredoxin oxidoreductase gamma subunit: P186_1326, P186_2134, P186_2450; 2-oxoglutarate/2-oxoacid ferredoxin oxidoreductase subunit alpha: P186_2389, P186_2856; 2-oxoglutarate/2-oxoacid ferredoxin oxidoreductase subunit beta: P186_2388, P186_2855.
- 3-Methyl-2-oxobutanoic acid => 2-Methylpropanoyl-CoA. 3-Methyl-2-oxobutanoic acid + CoA + NAD+ <=> 2-Methylpropanoyl-CoA + CO2 + NADH + H+ (R01210, EC 1.2.1.25). Catalysed by dihydrolipoyl dehydrogenase: P186_1854.
- 2-Oxobutanoate => Propanoyl-CoA. 2 Oxidized ferredoxin + 2-Oxobutanoate + CoA <=> 2 Reduced ferredoxin + Propanoyl-CoA + CO2 + 2 H+ (R01199, EC 1.2.7.1). Catalysed by pyruvate ferredoxin oxidoreductase alpha subunit: P186_1328, P186_2133, P186_2452; pyruvate ferredoxin oxidoreductase beta subunit: P186_1329, P186_2132, P186_2453; pyruvate ferredoxin oxidoreductase delta subunit: P186_1327, P186_2451; pyruvate ferredoxin oxidoreductase gamma subunit: P186_1326, P186_2134, P186_2450.
- 2-Oxobutanoate <=> (S)-2-Aminobutanoate. (S)-2-Aminobutanoate + 2-Oxoglutarate <=> 2-Oxobutanoate + L-Glutamate (R10991, EC 2.6.1.42). Catalysed by branched-chain amino acid aminotransferase: P186_1313.
- (S)-3-Methyl-2-oxopentanoic acid => (S)-2-Methylbutanoyl-CoA. (S)-3-Methyl-2-oxopentanoic acid + CoA + NAD+ <=> (S)-2-Methylbutanoyl-CoA + CO2 + NADH + H+ (R03171, EC 1.2.1.25). Catalysed by dihydrolipoyl dehydrogenase: P186_1854.
- Oxaloacetate <=> L-Aspartate. L-Aspartate + 2-Oxoglutarate <=> Oxaloacetate + L-Glutamate (R00355, EC 2.6.1.1). Catalysed by aspartate aminotransferase: P186_0208, P186_0478.
- alpha-Isopropylmalate => (2R,3S)-3-Isopropylmalate. (2R,3S)-3-Isopropylmalate <=> alpha-Isopropylmalate (R10170, EC 4.2.1.33). Catalysed by 3-isopropylmalate/(R)-2-methylmalate dehydratase large subunit: P186_0223; 3-isopropylmalate/(R)-2-methylmalate dehydratase small subunit: P186_0234.
- (2R,3S)-3-Isopropylmalate => 4-Methyl-2-oxopentanoate. (2R,3S)-3-Isopropylmalate + NAD+ <=> 4-Methyl-2-oxopentanoate + CO2 + NADH + H+ (R10052, EC 1.1.1.85). Catalysed by 3-isopropylmalate dehydrogenase: P186_0236.
- 4-Methyl-2-oxopentanoate <=> L-Leucine. L-Leucine + 2-Oxoglutarate <=> 4-Methyl-2-oxopentanoate + L-Glutamate (R01090, EC 2.6.1.42). Catalysed by branched-chain amino acid aminotransferase: P186_1313.
- 4-Methyl-2-oxopentanoate => 3-Methylbutanoyl-CoA. 4-Methyl-2-oxopentanoate + CoA + NAD+ <=> 3-Methylbutanoyl-CoA + CO2 + NADH + H+ (R01651, EC 1.2.1.25). Catalysed by dihydrolipoyl dehydrogenase: P186_1854.
- L-Alanine <=> Pyruvate. L-Alanine + Glyoxylate <=> Pyruvate + Glycine (R00369, EC 2.6.1.-). Catalysed by 2-aminoadipate transaminase: P186_0568, P186_2399.
- 2-(2'-Methylthio)ethylmalic acid <=> 3-(2'-Methylthio)ethylmalic acid (R08620, EC 4.2.1.170). Catalysed by 3-isopropylmalate/(R)-2-methylmalate dehydratase large subunit: P186_0223.
- Links 2-Oxo-5-methylthiopentanoic acid and Homomethionine. 2-Oxo-5-methylthiopentanoic acid + L-Amino acid <=> Homomethionine + 2-Oxo acid (R08622, EC 2.6.1.-). Catalysed by branched-chain amino acid aminotransferase: P186_1313.
- 2-(3'-Methylthio)propylmalic acid <=> 3-(3'-Methylthio)propylmalic acid (R08624, EC 4.2.1.170). Catalysed by 3-isopropylmalate/(R)-2-methylmalate dehydratase large subunit: P186_0223.
- Links 2-Oxo-6-methylthiohexanoic acid and Dihomomethionine. 2-Oxo-6-methylthiohexanoic acid + L-Amino acid <=> Dihomomethionine + 2-Oxo acid (R08626, EC 2.6.1.-). Catalysed by branched-chain amino acid aminotransferase: P186_1313.
- 2-(4'-Methylthio)butylmalic acid <=> 3-(4'-Methylthio)butylmalic acid (R08628, EC 4.2.1.170). Catalysed by 3-isopropylmalate/(R)-2-methylmalate dehydratase large subunit: P186_0223.
- 2-(5'-Methylthio)pentylmalic acid <=> 3-(5'-Methylthio)pentylmalic acid (R08634, EC 4.2.1.170). Catalysed by 3-isopropylmalate/(R)-2-methylmalate dehydratase large subunit: P186_0223.
- 2-(6'-Methylthio)hexylmalic acid <=> 3-(6'-Methylthio)hexylmalic acid (R08641, EC 4.2.1.170). Catalysed by 3-isopropylmalate/(R)-2-methylmalate dehydratase large subunit: P186_0223.
- 2-(7'-Methylthio)heptylmalic acid <=> 3-(7'-Methylthio)heptylmalic acid (R08645, EC 4.2.1.170). Catalysed by 3-isopropylmalate/(R)-2-methylmalate dehydratase large subunit: P186_0223.

The pathway described above: 2-Oxocarboxylic acid metabolism - Pyrobaculum ferrireducens
KEGG pathway pyr01210
Class: Pathway map

## Modules complete in this genome
- Valine/isoleucine biosynthesis, pyruvate => valine / 2-oxobutanoate => isoleucine (M00019)
- Lysine biosynthesis, mediated by LysW, 2-aminoadipate => lysine (M00031)
- Citrate cycle, first carbon oxidation, oxaloacetate => 2-oxoglutarate (M00010)
- Citrate cycle, second carbon oxidation, 2-oxoglutarate => oxaloacetate (M00011)
- Ornithine biosynthesis, mediated by LysW, glutamate => ornithine (M00763)
- Leucine biosynthesis, 2-oxoisovalerate => 2-oxoisocaproate (M00432)
- Pyruvate oxidation, pyruvate => acetyl-CoA (M00307)
